One subsystem of SRR9222096.asm1 (Gibbons-Lab/2021_microbiome_course_data), a genome-scale metabolic model of an organism or community that the file does not name: 7 reactions and 8 genes.
The model file names no subsystems; reactions are grouped by the subsystem or pathway that their identifiers have in BiGG, VMH, KEGG or MetaCyc, so a group may be only a fragment of its pathway.

- ATP + CoA + Hexadecanoate (n-C16:0) → AMP + Palmitoyl-CoA (n-C16:0CoA) + Diphosphate in the cytosol. Fatty acid  CoA ligase  hexadecanoate (EC 6.2.1.3), encoded by k141_159_3 or k141_32_12 or k141_32_56 or k141_396_23 or k141_400_17 or k141_400_34 or k141_54_81. Rhea 30751, 30752; KEGG R01280; MetaNetX MNXR99153.
- ATP + CoA + Hexadecenoate (n-C16:1) → AMP + Hexadecenoyl-CoA (n-C16:1CoA) + Diphosphate in the cytosol. Fatty acid  CoA ligase  hexadecenoate, encoded by k141_159_3 or k141_32_12 or k141_32_56 or k141_396_23 or k141_400_17 or k141_400_34 or k141_54_81. MetaNetX MNXR99156.
- ATP + CoA + Octadecanoate (n-C18:0) → AMP + Diphosphate + Stearoyl-CoA (n-C18:0CoA) in the cytosol. Fatty acid  CoA ligase  octadecanoate (EC 6.2.1.3), encoded by k141_159_3 or k141_32_12 or k141_32_56 or k141_396_23 or k141_400_34. Rhea 33615, 33616; MetaNetX MNXR99164.
- ATP + CoA + Octadecenoate (n-C18:1) → AMP + Octadecenoyl-CoA (n-C18:1CoA) + Diphosphate in the cytosol. Fatty acid  CoA ligase  octadecenoate, encoded by k141_159_3 or k141_32_12 or k141_32_56 or k141_396_23 or k141_400_17 or k141_400_34 or k141_54_81. MetaNetX MNXR99168.
- ATP + CoA + Vaccenic acid → AMP + Diphosphate + Vaccenyl coenzyme A in the cytosol. Fatty-acid--CoA ligase, encoded by k141_159_3 or k141_396_23 or k141_400_34. MetaNetX MNXR99170.
- ATP + CoA + Linoleic acid (all cis C18:2) n-6 → AMP + Linoleic coenzyme A + Diphosphate in the cytosol. Linoleic acid:CoA ligase (AMP-forming) (EC 6.2.1.3), encoded by k141_159_3 or k141_32_12 or k141_32_56 or k141_396_23 or k141_400_34. Rhea 33651, 33652; MetaNetX MNXR99175.
- ATP + CoA + Octanoate (n-C8:0) → AMP + Octanoyl-CoA (n-C8:0CoA) + Diphosphate in the cytosol. Fatty-acid--CoA ligase (octanoate) (EC 6.2.1.3), encoded by k141_159_3 or k141_263_1 or k141_32_12 or k141_32_56 or k141_396_23 or k141_400_34. Rhea 33631, 33632; MetaNetX MNXR99205.

Genes: k141_159_3, k141_32_12, k141_32_56, k141_396_23, k141_400_17, k141_400_34, k141_54_81, k141_263_1

Subsystem: Fatty acid activation